Ascorbate and aldarate metabolism in Parabacteroides distasonis ATCC 8503
Subsystem of Parabacteroides distasonis ATCC 8503 (medlocklab/iterative_pfba), a genome-scale metabolic model of Parabacteroides distasonis ATCC 8503. It holds 3 reactions and 7 genes.
The model file names no subsystems; reactions are grouped by the subsystem or pathway that their identifiers have in BiGG, VMH, KEGG or MetaCyc, so a group may be only a fragment of its pathway.

1. galactarate hydro-lyase (5-dehydro-4-deoxy-D-glucarate-forming), EC 4.2.1.42
   D-Mucic acid → H2O + 5-Dehydro-4-deoxy-D-glucarate  (cytosol)
   Genes: 435591_._13_._peg_._1818 or 435591_._13_._peg_._3581 or 435591_._13_._peg_._3591 or 435591_._13_._peg_._3787

2. rxn07493, EC 2.7.7.-, 2.7.7.69
   Phosphate + H+ + GDP-L-galactose ⇌ GDP + L-Galactose 1-phosphate  (cytosol)
   Genes: 435591_._13_._peg_._2036

3. 2-Dehydro-3-deoxy-L-arabinonate hydro-lyase, EC 4.2.1.141, 4.2.1.43
   2-Dehydro-3-deoxy-L-pentonate → H2O + 2,5-Dioxopentanoate  (cytosol)
   Genes: 435591_._13_._peg_._2187 or 435591_._13_._peg_._638